Pyrimidine catabolism in an organism or community that the file does not name
Subsystem of SRR9205843.asm1 (Gibbons-Lab/2021_microbiome_course_data), a genome-scale metabolic model of an organism or community that the file does not name. It holds 3 reactions and 3 genes.
The model file names no subsystems; reactions are grouped by the subsystem or pathway that their identifiers have in BiGG, VMH, KEGG or MetaCyc, so a group may be only a fragment of its pathway.

1. Dihydropyrimidinase (dihydrothymine) (DHPM2), EC 3.5.2.2
   5,6-Dihydrothymine + H2O → 3-Ureidoisobutyrate + H+  (cytosol)
   Genes: k141_119_62
   Rhea 37335, 37336; MetaNetX MNXR97433

2. Dihydrouracil dehydrogenase (NADP) (DURAD), EC 1.3.1.2
   5,6-dihydrouracil + Nicotinamide adenine dinucleotide phosphate ⇌ H+ + Nicotinamide adenine dinucleotide phosphate - reduced + Uracil  (cytosol)
   Genes: k141_114_7 or (k141_114_7 and k141_58_78)
   Rhea 18093, 18094; KEGG R00978; MetaNetX MNXR97814

3. Dihydrothymin dehydrogenase (NADP) (DURAD2), EC 1.3.1.2
   5,6-Dihydrothymine + Nicotinamide adenine dinucleotide phosphate ⇌ H+ + Nicotinamide adenine dinucleotide phosphate - reduced + Thymine  (cytosol)
   Genes: k141_114_7 or (k141_114_7 and k141_58_78)
   MetaNetX MNXR97815

Genes: k141_119_62, k141_114_7, k141_58_78